formaldehyde assimilation II (assimilatory RuMP Cycle) in an organism or community that the file does not name
Subsystem of BC (cumbof/muODE), a genome-scale metabolic model of an organism or community that the file does not name. It holds 34 reactions and 7 genes.

1. D-Fructose 1-phosphate D-glyceraldehyde-3-phosphate-lyase (rxn01870_c0), EC 4.1.2.13
   D-fructose-1-phosphate <-> Glycerone-phosphate + D-Glyceraldehyde  (cytosol)
   Genes: CP022412_2_3222 or CP022412_2_3282

2. D-fructose-1,6-bisphosphate D-glyceraldehyde-3-phosphate-lyase (glycerone-phosphate-forming) (rxn00786_c0), EC 4.1.2.13
   D-fructose-1,6-bisphosphate <-> Glycerone-phosphate + Glyceraldehyde3-phosphate  (cytosol)
   Genes: CP022412_2_3222 or CP022412_2_3282

3. Sedoheptulose 1,7-bisphosphate D-glyceraldehyde-3-phosphate-lyase (rxn01334_c0), EC 4.1.2.13
   Sedoheptulose 1,7-bisphosphate <-> Glycerone-phosphate + D-Erythrose4-phosphate  (cytosol)
   Genes: CP022412_2_3222 or CP022412_2_3282

4. beta-D-fructose-1,6-bisphosphate D-glyceraldehyde-3-phosphate-lyase (glycerone-phosphate-forming) (rxn15116_c0), EC 4.1.2.13
   1,6-di-O-phosphonato-beta-D-fructofuranose <-> Glycerone-phosphate + Glyceraldehyde3-phosphate  (cytosol)
   Genes: CP022412_2_3222 or CP022412_2_3282

5. D-Fructose 6-phosphate:D-glyceraldehyde-3-phosphate glycolaldehyde transferase (rxn00785_c0), EC 2.2.1.1
   D-fructose-6-phosphate + Glyceraldehyde3-phosphate <-> D-Xylulose5-phosphate + D-Erythrose4-phosphate  (cytosol)
   Genes: CP022412_2_2023

6. D-Ribulose-5-phosphate 3-epimerase (rxn01116_c0), EC 5.1.3.1
   D-Ribulose5-phosphate <-> D-Xylulose5-phosphate  (cytosol)
   Genes: CP022412_2_1265

7. Sedoheptulose-7-phosphate:D-glyceraldehyde-3-phosphate glycolaldehyde transferase (rxn01200_c0), EC 2.2.1.1
   Glyceraldehyde3-phosphate + Sedoheptulose7-phosphate <-> ribose-5-phosphate + D-Xylulose5-phosphate  (cytosol)
   Genes: CP022412_2_2023

8. D-ribose-5-phosphate aldose-ketose-isomerase (rxn00777_c0), EC 5.3.1.6
   ribose-5-phosphate <-> D-Ribulose5-phosphate  (cytosol)

9. D-ribose-5-phosphate aldose-ketose-isomerase (rxn15114_c0), EC 5.3.1.6
   alpha-D-Ribose 5-phosphate <-> D-Ribulose5-phosphate  (cytosol)

10. sedoheptulose-7-phosphate:D-glyceraldehyde-3-phosphate glycolaldehydetransferase (rxn04443_c0), EC 2.2.1.1
   ribose-5-phosphate + Aminofructose 6-phosphate <-> Sedoheptulose7-phosphate + Iminoerythrose 4-phosphate  (cytosol)
   Genes: CP022412_2_2023

11. sedoheptulose-7-phosphate:D-glyceraldehyde-3-phosphate glyceronetransferase (rxn01333_c0), EC 2.2.1.2
   Glyceraldehyde3-phosphate + Sedoheptulose7-phosphate <-> D-fructose-6-phosphate + D-Erythrose4-phosphate  (cytosol)
   Genes: CP022412_2_3221

12. ATP:D-fructose-6-phosphate 1-phosphotransferase (rxn00545_c0), EC 2.7.1.11
   ATP + D-fructose-6-phosphate -> H+ + ADP + D-fructose-1,6-bisphosphate  (cytosol)
   Genes: CP022412_2_3568 or CP022412_2_846

13. CTP:D-fructose-6-phosphate 1-phosphotransferase (rxn00554_c0), EC 2.7.1.11
   CTP + D-fructose-6-phosphate -> H+ + CDP + D-fructose-1,6-bisphosphate  (cytosol)
   Genes: CP022412_2_3568 or CP022412_2_846

14. UTP:D-fructose-6-phosphate 1-phosphotransferase (rxn00556_c0), EC 2.7.1.11
   UTP + D-fructose-6-phosphate -> H+ + UDP + D-fructose-1,6-bisphosphate  (cytosol)
   Genes: CP022412_2_3568 or CP022412_2_846

15. ITP:D-fructose-6-phosphate 1-phosphotransferase (rxn00557_c0), EC 2.7.1.11
   ITP + D-fructose-6-phosphate -> H+ + IDP + D-fructose-1,6-bisphosphate  (cytosol)
   Genes: CP022412_2_3568 or CP022412_2_846

16. beta-D-Fructose 6-phosphate:D-glyceraldehyde-3-phosphate glycolaldehyde transferase (rxn15271_c0), EC 2.2.1.1
   Glyceraldehyde3-phosphate + 6-O-phosphonato-beta-D-fructofuranose <-> D-Xylulose5-phosphate + D-Erythrose4-phosphate  (cytosol)
   Genes: CP022412_2_2023

17. D-xylulose-5-phosphate:thiamin diphosphate glycolaldehydetransferase (rxn04676_c0), EC 2.2.1.1
   TPP + D-Xylulose5-phosphate <-> Glyceraldehyde3-phosphate + 2-(1,2-Dihydroxyethyl)-TPP  (cytosol)
   Genes: CP022412_2_2023

18. Sedoheptulose-7-phosphate:D-glyceraldehyde-3-phosphate glycolaldehyde transferase (rxn15228_c0), EC 2.2.1.1
   Glyceraldehyde3-phosphate + Sedoheptulose7-phosphate <-> D-Xylulose5-phosphate + alpha-D-Ribose 5-phosphate  (cytosol)
   Genes: CP022412_2_2023

19. sedoheptulose-7-phosphate:D-glyceraldehyde-3-phosphate glycolaldehydetransferase (rxn15630_c0), EC 2.2.1.1
   Aminofructose 6-phosphate + alpha-D-Ribose 5-phosphate <-> Sedoheptulose7-phosphate + Iminoerythrose 4-phosphate  (cytosol)
   Genes: CP022412_2_2023

20. ATP:Sedoheptulose 7-phosphate 1-phosphotransferase (rxn01343_c0), EC 2.7.1.11
   ATP + Sedoheptulose7-phosphate -> H+ + ADP + Sedoheptulose 1,7-bisphosphate  (cytosol)
   Genes: CP022412_2_3568 or CP022412_2_846

21. CTP:Sedoheptulose 7-phosphate 1-phosphotransferase (rxn01346_c0), EC 2.7.1.11
   CTP + Sedoheptulose7-phosphate -> H+ + CDP + Sedoheptulose 1,7-bisphosphate  (cytosol)
   Genes: CP022412_2_3568 or CP022412_2_846

22. UTP:Sedoheptulose 7-phosphate 1-phosphotransferase (rxn01347_c0), EC 2.7.1.11
   UTP + Sedoheptulose7-phosphate -> H+ + UDP + Sedoheptulose 1,7-bisphosphate  (cytosol)
   Genes: CP022412_2_3568 or CP022412_2_846

23. ITP:Sedoheptulose 7-phosphate 1-phosphotransferase (rxn01348_c0), EC 2.7.1.11
   ITP + Sedoheptulose7-phosphate -> H+ + IDP + Sedoheptulose 1,7-bisphosphate  (cytosol)
   Genes: CP022412_2_3568 or CP022412_2_846

24. D-Sedoheptulose-7-phosphate:thiamin diphosphate glycolaldehydetransferase (rxn04678_c0), EC 2.2.1.1
   TPP + Sedoheptulose7-phosphate <-> ribose-5-phosphate + 2-(1,2-Dihydroxyethyl)-TPP  (cytosol)
   Genes: CP022412_2_2023

25. D-Sedoheptulose-7-phosphate:thiamin diphosphate glycolaldehydetransferase (rxn15640_c0), EC 2.2.1.1
   TPP + Sedoheptulose7-phosphate <-> 2-(1,2-Dihydroxyethyl)-TPP + alpha-D-Ribose 5-phosphate  (cytosol)
   Genes: CP022412_2_2023

26. ATP:D-tagatose-6-phosphate 1-phosphotransferase (rxn02314_c0), EC 2.7.1.11
   ATP + D-Tagatose 6-phosphate -> H+ + ADP + D-Tagatose 1,6-biphosphate  (cytosol)
   Genes: CP022412_2_3568 or CP022412_2_846

27. CTP:D-Tagatose 6-phosphate 1-phosphotransferase (rxn02315_c0), EC 2.7.1.11
   CTP + D-Tagatose 6-phosphate -> H+ + CDP + D-Tagatose 1,6-biphosphate  (cytosol)
   Genes: CP022412_2_3568 or CP022412_2_846

28. UTP:D-Tagatose 6-phosphate 1-phosphotransferase (rxn02316_c0), EC 2.7.1.11
   UTP + D-Tagatose 6-phosphate -> H+ + UDP + D-Tagatose 1,6-biphosphate  (cytosol)
   Genes: CP022412_2_3568 or CP022412_2_846

29. ITP:D-Tagatose 6-phosphate 1-phosphotransferase (rxn02317_c0), EC 2.7.1.11
   ITP + D-Tagatose 6-phosphate -> H+ + IDP + D-Tagatose 1,6-biphosphate  (cytosol)
   Genes: CP022412_2_3568 or CP022412_2_846

30. CTP:D-fructose-6-phosphate 1-phosphotransferase (rxn15063_c0), EC 2.7.1.11
   CTP + 6-O-phosphonato-beta-D-fructofuranose -> H+ + CDP + 1,6-di-O-phosphonato-beta-D-fructofuranose  (cytosol)
   Genes: CP022412_2_3568 or CP022412_2_846

31. UTP:D-fructose-6-phosphate 1-phosphotransferase (rxn15065_c0), EC 2.7.1.11
   UTP + 6-O-phosphonato-beta-D-fructofuranose -> H+ + UDP + 1,6-di-O-phosphonato-beta-D-fructofuranose  (cytosol)
   Genes: CP022412_2_3568 or CP022412_2_846

32. ITP:D-fructose-6-phosphate 1-phosphotransferase (rxn15066_c0), EC 2.7.1.11
   ITP + 6-O-phosphonato-beta-D-fructofuranose -> H+ + IDP + 1,6-di-O-phosphonato-beta-D-fructofuranose  (cytosol)
   Genes: CP022412_2_3568 or CP022412_2_846

33. ATP:D-fructose-6-phosphate 1-phosphotransferase (rxn15493_c0), EC 2.7.1.11
   ATP + 6-O-phosphonato-beta-D-fructofuranose -> H+ + ADP + 1,6-di-O-phosphonato-beta-D-fructofuranose  (cytosol)
   Genes: CP022412_2_3568 or CP022412_2_846

34. Ribulose Phosphate 3 Epimerase (rxn33862_c0), EC 5.1.3.1
   L-ribulose-5-phosphate <-> L-Xylulose 5-phosphate  (cytosol)
   Genes: CP022412_2_1265

Genes: CP022412_2_3568, CP022412_2_846, CP022412_2_2023, CP022412_2_3222, CP022412_2_3282, CP022412_2_1265, CP022412_2_3221